L-glutamine biosynthesis III in an organism or community that the file does not name
Subsystem of filtered-Reactions.tbl (DriesClose/Validation-PaRMMoSaHN), a genome-scale metabolic model of an organism or community that the file does not name. It holds 17 reactions and 5 genes.

- H2O + Acetyl-CoA + Oxaloacetate -> H+ + CoA + Citrate in the cytosol. acetyl-CoA:oxaloacetate C-acetyltransferase (thioester-hydrolysing) (EC 2.3.3.3, 2.3.3.16, 2.3.3.1, 4.1.3.7), encoded by MAHDIM_06865.
- Citrate <-> Isocitrate in the cytosol. citrate hydroxymutase (EC 4.2.1.3, 4.2.1.4), encoded by MAHDIM_03775.
- NADP + Isocitrate -> CO2 + 2-Oxoglutarate + NADPH in the cytosol. Isocitrate:NADP+ oxidoreductase (decarboxylating) (EC 1.1.1.42), encoded by MAHDIM_03780.
- 2 H+ + 2-Oxoglutarate + L-Glutamine + 2 Reducedferredoxin -> 2 L-Glutamate + 2 Oxidizedferredoxin in the cytosol. L-Glutamate:ferredoxin oxidoreductase (transaminating) (EC 1.4.7.1), encoded by MAHDIM_07325.
- NAD + Isocitrate -> CO2 + NADH + 2-Oxoglutarate in the cytosol. Isocitrate:NAD+ oxidoreductase (decarboxylating) (EC 1.1.1.87, 1.1.1.286), encoded by MAHDIM_03780 or MAHDIM_06870.
- NADP + Isocitrate <-> H+ + NADPH + Oxalosuccinate in the cytosol. Isocitrate:NADP+ oxidoreductase (decarboxylating) (EC 1.1.1.42), encoded by MAHDIM_03780.
- H+ + Oxalosuccinate -> CO2 + 2-Oxoglutarate in the cytosol. oxalosuccinate carboxy-lyase (2-oxoglutarate-forming) (EC 1.1.1.42), encoded by MAHDIM_03780.
- NADP + D-threo-Isocitric acid <-> H+ + NADPH + Oxalosuccinate in the cytosol. Isocitrate:NADP+ oxidoreductase (EC 1.1.1.42), encoded by MAHDIM_03780.
- NADP + D-erythro-Isocitric acid <-> H+ + NADPH + Oxalosuccinate in the cytosol. Isocitrate:NADP+ oxidoreductase (EC 1.1.1.42), encoded by MAHDIM_03780.
- Isocitrate <-> H2O + cis-Aconitate in the cytosol. isocitrate hydro-lyase (cis-aconitate-forming) (EC 4.2.1.3, 4.2.1.4), encoded by MAHDIM_03775.
- Citrate <-> H2O + cis-Aconitate in the cytosol. citrate hydro-lyase (cis-aconitate-forming) (EC 4.2.1.3, 4.2.1.4), encoded by MAHDIM_03775.
- D-threo-Isocitric acid <-> H2O + cis-Aconitate in the cytosol. isocitrate hydro-lyase (cis-aconitate-forming) (EC 4.2.1.3, 4.2.1.4), encoded by MAHDIM_03775.
- D-erythro-Isocitric acid <-> H2O + cis-Aconitate in the cytosol. isocitrate hydro-lyase (cis-aconitate-forming) (EC 4.2.1.3, 4.2.1.4), encoded by MAHDIM_03775.
- Citrate <-> D-threo-Isocitric acid in the cytosol. citrate hydroxymutase (EC 4.2.1.3, 4.2.1.4), encoded by MAHDIM_03775.
- NADP + D-threo-Isocitric acid -> CO2 + 2-Oxoglutarate + NADPH in the cytosol. Isocitrate:NADP+ oxidoreductase (decarboxylating) (EC 1.1.1.42), encoded by MAHDIM_03780.
- Citrate <-> D-erythro-Isocitric acid in the cytosol. citrate hydroxymutase (EC 4.2.1.3, 4.2.1.4), encoded by MAHDIM_03775.
- NADP + D-erythro-Isocitric acid -> CO2 + 2-Oxoglutarate + NADPH in the cytosol. Isocitrate:NADP+ oxidoreductase (decarboxylating) (EC 1.1.1.42), encoded by MAHDIM_03780.